bin_145 (David-Lee86/min-com-choc): L-proline biosynthesis I
Organism: an organism or community that the file does not name
4 reactions and 4 genes.

reaction | equation | compartment | EC | gene rule | PMID
L-glutamate 5-semialdehyde dehydratase (spontaneous) | H+ + H2O + (S)-1-pyrroline-5-carboxylate <-> L-glutamate-5-semialdehyde | cytosol | - | - | -
L-Proline:NAD+ 5-oxidoreductase | (S)-1-pyrroline-5-carboxylate + NAD(P)H + 2 H+ -> L-proline + NAD(P)+ | cytosol | - | bin_145_contig28_100623_101438_+ | -
ATP:L-glutamate 5-phosphotransferase | L-glutamate + ATP -> γ-L-glutamyl 5-phosphate + ADP | cytosol | - | bin_145_contig6_47738_48841_+ | -
L-Glutamate-5-semialdehyde:NADP+ 5-oxidoreductase (phosphorylationg) | γ-L-glutamyl 5-phosphate + NADPH + H+ -> L-glutamate-5-semialdehyde + phosphate + NADP+ | cytosol | - | (bin_145_contig6_49321_50103_+) or (bin_145_contig6_48851_49324_+) | -